BT (cumbof/muODE): pyrimidine deoxyribonucleotides de novo biosynthesis I
Organism: an organism or community that the file does not name
32 reactions and 9 genes.

1. ATP phosphohydrolase (protein-secreting) (rxn00062_c0), EC 7.1.2.2
   H2O + ATP -> H+ + ADP + Phosphate  (cytosol)
   Genes: CP092641_1_3435 or CP092641_1_4031 or CP092641_1_2827 or CP092641_1_3521 or CP092641_1_4023

2. NAD+ phosphohydrolase (rxn00076_c0), EC 3.6.1.23, 3.6.1.9
   H2O + NAD -> 2 H+ + AMP + Nicotinamide ribonucleotide  (cytosol)
   Genes: CP092641_1_1347 or CP092641_1_4414

3. ATP:2'-deoxy-5-hydroxymethylcytidine-5'-diphosphate phosphotransferase (rxn00107_c0), EC 2.7.4.6
   ATP + 2'-Deoxy-5-hydroxymethylcytidine-5'-diphosphate <-> ADP + 2'-Deoxy-5-hydroxymethylcytidine-5'-triphosphate  (cytosol)
   Genes: CP092641_1_1820

4. ATP:UDP phosphotransferase (rxn00117_c0), EC 2.7.4.6
   ATP + UDP <-> ADP + UTP  (cytosol)
   Genes: CP092641_1_1820

5. Uridine triphosphate pyrophosphohydrolase (rxn00463_c0), EC 3.6.1.23, 3.6.1.9
   H2O + UTP -> 2 H+ + PPi + UMP  (cytosol)
   Genes: CP092641_1_1347 or CP092641_1_4414

6. FAD nucleotidohydrolase (rxn00121_c0), EC 3.6.1.23, 3.6.1.9
   H2O + FAD -> 2 H+ + AMP + FMN  (cytosol)
   Genes: CP092641_1_1347 or CP092641_1_4414

7. TMDSf (rxn11007_c0), EC 2.1.1.45
   5-10-Methylenetetrahydrofolate + dUMP + FMNH2 <-> H+ + FMN + Tetrahydrofolate + dTMP  (cytosol)
   Genes: CP092641_1_4796

8. UDP-glucose glucophosphohydrolase (rxn00212_c0), EC 3.6.1.23, 3.6.1.9
   H2O + UDP-glucose -> 2 H+ + UMP + Glucose-1-phosphate  (cytosol)
   Genes: CP092641_1_1347 or CP092641_1_4414

9. ATP:GDP phosphotransferase (rxn00237_c0), EC 2.7.4.6
   ATP + GDP <-> ADP + GTP  (cytosol)
   Genes: CP092641_1_1820

10. ATP:nucleoside-diphosphate phosphotransferase (rxn00238_c0), EC 2.7.4.6
   ATP + NDP <-> ADP + NTP  (cytosol)
   Genes: CP092641_1_1820

11. GTP diphosphohydrolase (diphosphate-forming) (rxn00301_c0), EC 3.6.1.23, 3.6.1.9
   H2O + GTP -> 2 H+ + PPi + GMP  (cytosol)
   Genes: CP092641_1_1347 or CP092641_1_4414

12. 3'-phosphoadenylyl-sulfate sulfohydrolase (rxn00359_c0), EC 3.6.1.23, 3.6.1.9
   H2O + 3-phosphoadenylylsulfate -> 2 H+ + Adenosine 3-5-bisphosphate + Sulfate  (cytosol)
   Genes: CP092641_1_1347 or CP092641_1_4414

13. ATP:CDP phosphotransferase (rxn00409_c0), EC 2.7.4.6
   ATP + CDP <-> ADP + CTP  (cytosol)
   Genes: CP092641_1_1820

14. ATP:IDP phosphotransferase (rxn00515_c0), EC 2.7.4.6
   ATP + IDP <-> ADP + ITP  (cytosol)
   Genes: CP092641_1_1820

15. Inosine 5'-triphosphate pyrophosphohydrolase (rxn00514_c0), EC 3.6.1.23, 3.6.1.9
   H2O + ITP -> 2 H+ + PPi + IMP  (cytosol)
   Genes: CP092641_1_1347 or CP092641_1_4414

16. ATP:dADP phosphotransferase (rxn00839_c0), EC 2.7.4.6
   ATP + dADP <-> ADP + dATP  (cytosol)
   Genes: CP092641_1_1820

17. ATP:dTDP phosphotransferase (rxn01512_c0), EC 2.7.4.6
   ATP + dTDP <-> ADP + TTP  (cytosol)
   Genes: CP092641_1_1820

18. ATP:dCDP phosphotransferase (rxn01673_c0), EC 2.7.4.6
   ATP + dCDP <-> ADP + dCTP  (cytosol)
   Genes: CP092641_1_1820

19. ATP:dUDP phosphotransferase (rxn01678_c0), EC 2.7.4.6
   ATP + dUDP <-> ADP + dUTP  (cytosol)
   Genes: CP092641_1_1820

20. dUTP nucleotidohydrolase (rxn01519_c0), EC 3.6.1.23, 3.6.1.9
   H2O + dUTP -> 2 H+ + PPi + dUMP  (cytosol)
   Genes: CP092641_1_1347 or CP092641_1_4414

21. 5,10-Methylenetetrahydrofolate:dUMP C-methyltransferase (rxn01520_c0), EC 2.1.1.45
   5-10-Methylenetetrahydrofolate + dUMP -> Dihydrofolate + dTMP  (cytosol)
   Genes: CP092641_1_4796

22. XTP pyrophosphohydrolase (rxn01962_c0), EC 3.6.1.23, 3.6.1.9
   H2O + XTP -> 2 H+ + PPi + XMP  (cytosol)
   Genes: CP092641_1_1347 or CP092641_1_4414

23. Deamino-NAD+ nucleotidohydrolase (rxn02154_c0), EC 3.6.1.23, 3.6.1.9
   H2O + Deamido-NAD -> 2 H+ + AMP + Nicotinate ribonucleotide  (cytosol)
   Genes: CP092641_1_1347 or CP092641_1_4414

24. Dephospho-CoA nucleotidohydrolase (rxn02176_c0), EC 3.6.1.23, 3.6.1.9
   H2O + Dephospho-CoA -> 2 H+ + AMP + Phosphopantetheine  (cytosol)
   Genes: CP092641_1_1347 or CP092641_1_4414

25. ATP:dIDP phosphotransferase (rxn02517_c0), EC 2.7.4.6
   ATP + dIDP <-> ADP + dITP  (cytosol)
   Genes: CP092641_1_1820

26. 2'-Deoxyinosine-5'-triphosphate pyrophosphohydrolase (rxn02518_c0), EC 3.6.1.23, 3.6.1.9
   H2O + dITP -> 2 H+ + PPi + dIMP  (cytosol)
   Genes: CP092641_1_1347 or CP092641_1_4414

27. Dinucleotide nucleotidohydrolase (rxn05763_c0), EC 3.6.1.23, 3.6.1.9
   H2O + Dinucleotide -> 2 Mononucleotide  (cytosol)
   Genes: CP092641_1_1347 or CP092641_1_4414

28. ATP:deoxynucleoside-phosphate phosphotransferase (rxn06630_c0), EC 2.7.4.25, 2.7.4.14, 2.7.4.13
   ATP + Deoxynucleoside phosphate <-> ADP + Deoxynucleoside diphosphate  (cytosol)

29. inosine triphosphate pyrophosphatase (rxn11771_c0), EC 3.6.1.23, 3.6.1.9
   H2O + 6-Thioinosine-5'-triphosphate -> H+ + PPi + 6-Thioinosine 5'-monophosphate  (cytosol)
   Genes: CP092641_1_1347 or CP092641_1_4414

30. 2'-Deoxyguanosine 5'-triphosphate diphosphohydrolase (rxn01351_c0), EC 3.6.1.23, 3.6.1.9
   H2O + dGTP -> 2 H+ + PPi + dGMP  (cytosol)
   Genes: CP092641_1_1347 or CP092641_1_4414

31. ATP:(d)GMP phosphotransferase (rxn01509_c0), EC 2.7.4.8
   H+ + ATP + dGMP <-> ADP + dGDP  (cytosol)

32. ATP:dGDP phosphotransferase (rxn01353_c0), EC 2.7.4.6
   ATP + dGDP <-> ADP + dGTP  (cytosol)
   Genes: CP092641_1_1820

Genes: CP092641_1_3435, CP092641_1_4031, CP092641_1_2827, CP092641_1_3521, CP092641_1_4023, CP092641_1_1347, CP092641_1_4414, CP092641_1_1820, CP092641_1_4796